Campylobacter_jejuni_subsp._jejuni_CF93-6_SEED_model (yw595/SEED): Exchange and demand reactions
Organism: Campylobacter jejuni subsp. jejuni
45 reactions.

Boundary reactions, extracellular, both ways: Mg_Mg; L-Methionine S-oxide; L-Serine; Urea; Thiamin; Na+_Na; H+; Zn2+; L-Isoleucine; Co2+; L-Leucine; L-Proline; Ca2+; Nicotinamide ribonucleotide; H2O; O2; D-Glucose; Cu2+; Cd2+; Fumarate; Molybdate; L-Lactate; CO2; L-Methionine; Hg2+; Sulfate; Succinate; L-Asparagine; K+; L-methionine R-oxide; Spermidine; L-Aspartate; Galactose; L-Valine; Cl-; Phosphate; NH3; 2-Oxoglutarate; L-Malate; fe3; D-Methionine; Fe2+; Pb; Mn2+.

Boundary reactions, cytosol, both ways: Biomass.